Nitrogen metabolism in Ornithobacterium rhinotracheale (strain ATCC 51463 / DSM 15997 / CCUG 23171 / LMG 9086)
Subsystem of Path2Models BMID000000142819, a genome-scale metabolic model of Ornithobacterium rhinotracheale (strain ATCC 51463 / DSM 15997 / CCUG 23171 / LMG 9086). It holds 10 reactions and 8 genes.
The model assigns no subsystems; reactions are grouped by the KEGG pathway of their KEGG reaction, so a group may be only a fragment of its pathway. Arrows are two-way because the pipeline did not curate directions.

reaction | equation | compartment | EC | gene rule | PMID
L-Glutamate:ammonia ligase (ADP-forming) | H(+) + L-glutamine zwitterion + ADP + phosphate <-> NH4(+) + ATP + L-glutamate | intracellular | 6.3.1.2 | ORNRH_RS01605 [Ornrh_0320] | -
L-glutamate:NAD+ oxidoreductase (deaminating) | H2O + NAD(+) + L-glutamate <-> H(+) + NADH(2-) + NH4(+) + 2-oxoglutarate | intracellular | 1.4.1.2, 1.4.1.3, 1.4.1.4 | ORNRH_RS10725 [Ornrh_2223] or ORNRH_RS03860 [Ornrh_0800] or ORNRH_RS06720 [Ornrh_1392] | -
L-Glutamate:NADP+ oxidoreductase (deaminating) | H2O + NADP(+) + L-glutamate <-> H(+) + NH4(+) + 2-oxoglutarate + NADPH | intracellular | 1.4.1.13, 1.4.1.2, 1.4.1.3, 1.4.1.4 | ORNRH_RS10725 [Ornrh_2223] or ORNRH_RS03860 [Ornrh_0800] or ORNRH_RS06720 [Ornrh_1392] | -
L-glutamate:NAD+ oxidoreductase (transaminating) | H(+) + NADH(2-) + 2-oxoglutarate + L-glutamine zwitterion <-> NAD(+) + 2 L-glutamate | intracellular | 1.4.1.14 | ORNRH_RS03860 [Ornrh_0800] or ORNRH_RS06720 [Ornrh_1392] or ORNRH_RS10725 [Ornrh_2223] or asnB [Ornrh_0092] | -
L-Glutamate:NADP+ oxidoreductase (transaminating) | H(+) + 2-oxoglutarate + L-glutamine zwitterion + NADPH <-> NADP(+) + 2 L-glutamate | intracellular | 1.4.1.13 | ORNRH_RS03860 [Ornrh_0800] or ORNRH_RS06720 [Ornrh_1392] or ORNRH_RS10725 [Ornrh_2223] or asnB [Ornrh_0092] | -
Nitrite reductase (NAD(P)H) | 5 H(+) + nitrite + 3 NADPH <-> NH4(+) + 2 H2O + 3 NADP(+) | intracellular | 1.7.1.4 | nrfH [Ornrh_2101] or nrfA [Ornrh_2102] | -
ammonia:ferricytochrome-c oxidoreductase | 6 H(+) + nitrite + 6 ferrocytochrome c <-> NH4(+) + 2 H2O + 6 ferricytochrome c | intracellular | 1.7.2.2 | nrfH [Ornrh_2101] or nrfA [Ornrh_2102] | -
NIRBD-RXN.c | 5 H(+) + 3 NADH(2-) + nitrite <-> NH4(+) + 2 H2O + 3 NAD(+) | intracellular | 1.6.6.-, 1.7.1.4 | nrfH [Ornrh_2101] or nrfA [Ornrh_2102] | -
Ammonia:ferredoxin oxidoreductase | 7 H(+) + nitrite + 6 reduced ferredoxin <-> NH4(+) + 6 oxidized ferredoxin + 2 H2O | intracellular | 1.7.7.1 | nrfH [Ornrh_2101] or nrfA [Ornrh_2102] | -
carbonate hydro-lyase (carbon-dioxide-forming) | H(+) + bicarbonate <-> CO(2) + H2O | intracellular | 1.6.5.4, 4.2.1.1 | ORNRH_RS03820 [Ornrh_0792] | -